Glycerophospholipid metabolism in Levilactobacillus brevis
Subsystem of Lactobacillus brevis (jmcamza/biotech-strains-gems), a genome-scale metabolic model of Levilactobacillus brevis. It holds 89 reactions and 10 genes.
The model file names no subsystems; reactions are grouped by the subsystem or pathway that their identifiers have in BiGG, VMH, KEGG or MetaCyc, so a group may be only a fragment of its pathway.

- Dodecanoyl-ACP (n-C12:0ACP) + H+ + Phosphate → Acyl carrier protein + Dodecanoly-phosphate (n-C12:0) in the cytosol. Acyl-(acyl carrier protein):phosphate acyltransferase (C12:0), encoded by plsX [WP_021741236_1].
- Dodecanoly-phosphate (n-C12:0) + Glycerol 3-phosphate → 1-dodecanoyl-sn-glycerol 3-phosphate + H+ + Phosphate in the cytosol. Acyl-phosphate:glycerol-3-phosphate acyltransferase (C12:0), encoded by WP_024525222.1.
- 1-dodecanoyl-sn-glycerol 3-phosphate + Dodecanoyl-ACP (n-C12:0ACP) → Acyl carrier protein + 1,2-didodecanoyl-sn-glycerol 3-phosphate in the cytosol. 1-tetradecanoyl-sn-glycerol 3-phosphate O-acyltransferase (n-C12:0) (EC 2.3.1.51), no gene assigned.
- CTP + H+ + 1,2-didodecanoyl-sn-glycerol 3-phosphate → CDP-1,2-didodecanoylglycerol + Diphosphate in the cytosol. CDP-diacylglycerol synthetase (n-C12:0) (EC 2.7.7.41), encoded by WP_065201290.1.
- CDP-1,2-didodecanoylglycerol + Glycerol 3-phosphate → CMP + H+ + Phosphatidylglycerophosphate (didodecanoyl, n-C12:0) in the cytosol. Phosphatidylglycerol synthase (n-C12:0) (EC 2.7.8.5), no gene assigned.
- CDP-1,2-didodecanoylglycerol + L-Serine → CMP + H+ + Phosphatidylserine (didodecanoyl, n-C12:0) in the cytosol. Phosphatidylserine syntase (n-C12:0) (EC 2.7.8.8), no gene assigned.
- H+ + Phosphatidylserine (didodecanoyl, n-C12:0) → CO2 + Phosphatidylethanolamine (didodecanoyl, n-C12:0) in the cytosol. Phosphatidylserine decarboxylase (n-C12:0) (EC 4.1.1.65), no gene assigned.
- H+ + Myristoyl-ACP (n-C14:0ACP) + Phosphate → Acyl carrier protein + Tetradecanoyl-phosphate (n-C14:0) in the cytosol. Acyl-(acyl carrier protein):phosphate acyltransferase (C14:0), encoded by plsX [WP_021741236_1].
- Glycerol 3-phosphate + Tetradecanoyl-phosphate (n-C14:0) → 1-tetradecanoyl-sn-glycerol 3-phosphate + H+ + Phosphate in the cytosol. Acyl-phosphate:glycerol-3-phosphate acyltransferase (C14:0), encoded by WP_024525222.1.
- 1-tetradecanoyl-sn-glycerol 3-phosphate + Myristoyl-ACP (n-C14:0ACP) → Acyl carrier protein + 1,2-ditetradecanoyl-sn-glycerol 3-phosphate in the cytosol. 1-tetradecanoyl-sn-glycerol 3-phosphate O-acyltransferase (n-C14:0) (EC 2.3.1.51), no gene assigned.
- CTP + H+ + 1,2-ditetradecanoyl-sn-glycerol 3-phosphate → CDP-1,2-ditetradecanoylglycerol + Diphosphate in the cytosol. CDP-diacylglycerol synthetase (n-C14:0) (EC 2.7.7.41), encoded by WP_065201290.1.
- CDP-1,2-ditetradecanoylglycerol + Glycerol 3-phosphate → CMP + H+ + Phosphatidylglycerophosphate (ditetradecanoyl, n-C14:0) in the cytosol. Phosphatidylglycerol synthase (n-C14:0), no gene assigned.
- H2O + Tetradecanoyl-phosphate (n-C14:0) → 2 H+ + Phosphate + Tetradecanoate (n-C14:0) in the cytosol. Acylphosphatase (C14:0), encoded by WP_024525359.1.
- 2-Acyl-sn-glycero-3-phosphoethanolamine (n-C14:0) + ATP + Tetradecanoate (n-C14:0) → AMP + Phosphatidylethanolamine (ditetradecanoyl, n-C14:0) + Diphosphate in the cytosol. 2-acyl-glycerophospho-ethanolamine acyltransferase (n-C14:0), no gene assigned.
- H+ + Phosphate + Cis-tetradec-7-enoyl-[acyl-carrier protein] (n-C14:1) → Acyl carrier protein + Tetradecanoyl-phosphate (n-C14:1) in the cytosol. Acyl-(acyl carrier protein):phosphate acyltransferase (C14:1), encoded by plsX [WP_021741236_1].
- H2O + Tetradecanoyl-phosphate (n-C14:1) → 2 H+ + Phosphate + Tetradecenoate (n-C14:1) in the cytosol. Acylphosphatase (C14:1), encoded by WP_024525359.1.
- H+ + Palmitoyl-ACP (n-C16:0ACP) + Phosphate → Acyl carrier protein + Hexadecanoyl-phosphate (n-C16:0) in the cytosol. Acyl-(acyl carrier protein):phosphate acyltransferase (C16:0), encoded by plsX [WP_021741236_1].
- Glycerol 3-phosphate + Hexadecanoyl-phosphate (n-C16:0) → 1-hexadecanoyl-sn-glycerol 3-phosphate + H+ + Phosphate in the cytosol. Acyl-phosphate:glycerol-3-phosphate acyltransferase (C16:0), encoded by WP_024525222.1.
- 1-hexadecanoyl-sn-glycerol 3-phosphate + Palmitoyl-ACP (n-C16:0ACP) → Acyl carrier protein + 1,2-dihexadecanoyl-sn-glycerol 3-phosphate in the cytosol. 1-hexadecanoyl-sn-glycerol 3-phosphate O-acyltransferase (n-C16:0) (EC 2.3.1.51), no gene assigned.
- CTP + H+ + 1,2-dihexadecanoyl-sn-glycerol 3-phosphate → CDP-1,2-dihexadecanoylglycerol + Diphosphate in the cytosol. CDP-diacylglycerol synthetase (n-C16:0) (EC 2.7.7.41), encoded by WP_065201290.1.
- CDP-1,2-dihexadecanoylglycerol + Myo-Inositol → CMP + H+ + Phosphatidyl 1D myo inositol in the cytosol. CDPPT160, no gene assigned.
- CDP-1,2-dihexadecanoylglycerol + L-Serine → CMP + H+ + Phosphatidylserine (dihexadecanoyl, n-C16:0) in the cytosol. Phosphatidylserine syntase (n-C16:0) (EC 2.7.8.8), no gene assigned.
- H+ + Phosphatidylserine (dihexadecanoyl, n-C16:0) → CO2 + Phosphatidylethanolamine (dihexadecanoyl, n-C16:0) in the cytosol. Phosphatidylserine decarboxylase (n-C16:0) (EC 4.1.1.65), no gene assigned.
- H2O + Hexadecanoyl-phosphate (n-C16:0) → 2 H+ + Hexadecanoate (n-C16:0) + Phosphate in the cytosol. Acylphosphatase (C16:0), encoded by WP_024525359.1.
- H+ + Cis-hexadec-9-enoyl-[acyl-carrier protein] (n-C16:1) + Phosphate → Acyl carrier protein + Hexadecanoyl-phosphate (n-C16:1) in the cytosol. Acyl-(acyl carrier protein):phosphate acyltransferase (C16:1), encoded by plsX [WP_021741236_1].
- Glycerol 3-phosphate + Hexadecanoyl-phosphate (n-C16:1) → 1-hexadec-9-enoyl-sn-glycerol 3-phosphate + H+ + Phosphate in the cytosol. Acyl-phosphate:glycerol-3-phosphate acyltransferase (C16:1), encoded by WP_024525222.1.
- 1-hexadec-9-enoyl-sn-glycerol 3-phosphate + Cis-hexadec-9-enoyl-[acyl-carrier protein] (n-C16:1) → Acyl carrier protein + 1,2-dihexadec-9-enoyl-sn-glycerol 3-phosphate in the cytosol. 1-hexadec-7-enoyl-sn-glycerol 3-phosphate O-acyltransferase (n-C16:1) (EC 2.3.1.51), no gene assigned.
- CTP + H+ + 1,2-dihexadec-9-enoyl-sn-glycerol 3-phosphate → CDP-1,2-dihexadec-9-enoylglycerol + Diphosphate in the cytosol. CDP-diacylglycerol synthetase (n-C16:1) (EC 2.7.7.41), encoded by WP_065201290.1.
- CDP-1,2-dihexadec-9-enoylglycerol + Glycerol 3-phosphate → CMP + H+ + Phosphatidylglycerophosphate (dihexadec-9-enoyl, n-C16:1) in the cytosol. Phosphatidylglycerol synthase (n-C16:1) (EC 2.7.8.5), no gene assigned.
- H+ + Octadecanoyl-ACP (n-C18:0ACP) + Phosphate → Acyl carrier protein + Octadecanoyl-phosphate (n-C18:0) in the cytosol. Acyl-(acyl carrier protein):phosphate acyltransferase (C18:0), encoded by plsX [WP_021741236_1].
- Glycerol 3-phosphate + Octadecanoyl-phosphate (n-C18:0) → 1-octadecanoyl-sn-glycerol 3-phosphate + H+ + Phosphate in the cytosol. Acyl-phosphate:glycerol-3-phosphate acyltransferase (C18:0), encoded by WP_024525222.1.
- 1-octadecanoyl-sn-glycerol 3-phosphate + Octadecanoyl-ACP (n-C18:0ACP) → Acyl carrier protein + 1,2-dioctadecanoyl-sn-glycerol 3-phosphate in the cytosol. 1-octadecanoyl-sn-glycerol 3-phosphate O-acyltransferase (n-C18:0) (EC 2.3.1.51), no gene assigned.
- CTP + H+ + 1,2-dioctadecanoyl-sn-glycerol 3-phosphate → CDP-1,2-dioctadecanoylglycerol + Diphosphate in the cytosol. CDP-diacylglycerol synthetase (n-C18:0) (EC 2.7.7.41), encoded by WP_065201290.1.
- CDP-1,2-dioctadecanoylglycerol + Glycerol 3-phosphate → CMP + H+ + Phosphatidylglycerophosphate (dioctadecanoyl, n-C18:0) in the cytosol. Phosphatidylglycerol synthase (n-C18:0) (EC 2.7.8.5), no gene assigned.
- CDP-1,2-dioctadecanoylglycerol + L-Serine → CMP + H+ + Phosphatidylserine (dioctadecanoyl, n-C18:0) in the cytosol. Phosphatidylserine syntase (n-C18:0) (EC 2.7.8.8), no gene assigned.
- H+ + Phosphatidylserine (dioctadecanoyl, n-C18:0) → CO2 + Phosphatidylethanolamine (dioctadecanoyl, n-C18:0) in the cytosol. Phosphatidylserine decarboxylase (n-C18:0) (EC 4.1.1.65), no gene assigned.
- H2O + Octadecanoyl-phosphate (n-C18:0) → 2 H+ + Octadecanoate (n-C18:0) + Phosphate in the cytosol. Acylphosphatase (C18:0), encoded by WP_024525359.1.
- H+ + Cis-octadec-11-enoyl-[acyl-carrier protein] (n-C18:1) + Phosphate → Acyl carrier protein + Octadecanoyl-phosphate (n-C18:1) in the cytosol. Acyl-(acyl carrier protein):phosphate acyltransferase (C18:1), encoded by plsX [WP_021741236_1].
- Glycerol 3-phosphate + Octadecanoyl-phosphate (n-C18:1) → 1-octadec-11-enoyl-sn-glycerol 3-phosphate + H+ + Phosphate in the cytosol. Acyl-phosphate:glycerol-3-phosphate acyltransferase (C18:1), encoded by WP_024525222.1.
- 1-octadec-11-enoyl-sn-glycerol 3-phosphate + Cis-octadec-11-enoyl-[acyl-carrier protein] (n-C18:1) → Acyl carrier protein + 1,2-dioctadec-11-enoyl-sn-glycerol 3-phosphate in the cytosol. 1-octadec-7-enoyl-sn-glycerol 3-phosphate O-acyltransferase (n-C18:1) (EC 2.3.1.51), no gene assigned.
- CTP + H+ + 1,2-dioctadec-11-enoyl-sn-glycerol 3-phosphate → CDP-1,2-dioctadec-11-enoylglycerol + Diphosphate in the cytosol. CDP-diacylglycerol synthetase (n-C18:1) (EC 2.7.7.41), encoded by WP_065201290.1.
- CDP-1,2-dioctadec-11-enoylglycerol + Glycerol 3-phosphate → CMP + H+ + Phosphatidylglycerophosphate (dioctadec-11-enoyl, n-C18:1) in the cytosol. Phosphatidylglycerol synthase (n-C18:1) (EC 2.7.8.5), no gene assigned.
- CDP-1,2-dioctadec-11-enoylglycerol + L-Serine → CMP + H+ + Phosphatidylserine (dioctadec-11-enoyl, n-C18:1) in the cytosol. Phosphatidylserine syntase (n-C18:1) (EC 2.7.8.8), no gene assigned.
- H+ + Phosphatidylserine (dioctadec-11-enoyl, n-C18:1) → CO2 + Phosphatidylethanolamine (dioctadec-11-enoyl, n-C18:1) in the cytosol. Phosphatidylserine decarboxylase (n-C18:1) (EC 4.1.1.65), no gene assigned.
- Acetol + H+ + NADH → (R)-Propane-1,2-diol + NAD+ in the cytosol. Aldose reductase (acetol), encoded by WP_065200947.1.
- 1,2-Diacyl-sn-glycerol (didodecanoyl, n-C12:0) + ATP → ADP + H+ + 1,2-didodecanoyl-sn-glycerol 3-phosphate in the cytosol. Diacylglycerol kinase (n-C12:0), encoded by DQN51_RS08500 [WP_011668329_1].
- 1,2-Diacyl-sn-glycerol (ditetradecanoyl, n-C14:0) + ATP → ADP + H+ + 1,2-ditetradecanoyl-sn-glycerol 3-phosphate in the cytosol. Diacylglycerol kinase (n-C14:0), encoded by DQN51_RS08500 [WP_011668329_1].
- 1,2-Diacyl-sn-glycerol (dihexadecanoyl, n-C16:0) + ATP → ADP + H+ + 1,2-dihexadecanoyl-sn-glycerol 3-phosphate in the cytosol. Diacylglycerol kinase (n-C16:0) (EC 2.7.1.107), encoded by DQN51_RS08500 [WP_011668329_1].
- 1,2-Diacyl-sn-glycerol (dihexadec-9-enoyl, n-C16:1) + ATP → ADP + H+ + 1,2-dihexadec-9-enoyl-sn-glycerol 3-phosphate in the cytosol. Diacylglycerol kinase (n-C16:1), encoded by DQN51_RS08500 [WP_011668329_1].
- 1,2-Diacyl-sn-glycerol (dioctadec-11-enoyl, n-C18:1) + ATP → ADP + H+ + 1,2-dioctadec-11-enoyl-sn-glycerol 3-phosphate in the cytosol. Diacylglycerol kinase (n-C18:1), encoded by DQN51_RS08500 [WP_011668329_1].
- 2-Acyl-sn-glycero-3-phosphoethanolamine (n-C12:0) + H2O → Dodecanoate (n-C12:0) + Sn-Glycero-3-phosphoethanolamine + H+ in the cytosol. Lysophospholipase L2 (2-acylglycerophosphoethanolamine, n-C12:0), no gene assigned.
- Sn-Glycero-3-phosphoethanolamine + H2O → Ethanolamine + Glycerol 3-phosphate + H+ in the cytosol. Glycerophosphodiester phosphodiesterase (Glycerophosphoethanolamine) (EC 3.1.4.46), encoded by DQN51_RS05045 [WP_024525349_1] or WP_065201076.1.
- Dodecanoyl-ACP (n-C12:0ACP) + Glycerol 3-phosphate → 1-dodecanoyl-sn-glycerol 3-phosphate + Acyl carrier protein in the cytosol. Glycerol-3-phosphate acyltransferase (C12:0) (EC 2.3.1.15), encoded by plsX [WP_021741236_1].
- Glycerol 3-phosphate + Myristoyl-ACP (n-C14:0ACP) → 1-tetradecanoyl-sn-glycerol 3-phosphate + Acyl carrier protein in the cytosol. Glycerol-3-phosphate acyltransferase (C14:0) (EC 2.3.1.15), encoded by plsX [WP_021741236_1].
- Glycerol 3-phosphate + Palmitoyl-ACP (n-C16:0ACP) → 1-hexadecanoyl-sn-glycerol 3-phosphate + Acyl carrier protein in the cytosol. Glycerol-3-phosphate acyltransferase (C16:0) (EC 2.3.1.15), encoded by plsX [WP_021741236_1] or WP_024525222.1.
- Glycerol 3-phosphate + Cis-hexadec-9-enoyl-[acyl-carrier protein] (n-C16:1) → 1-hexadec-9-enoyl-sn-glycerol 3-phosphate + Acyl carrier protein in the cytosol. Glycerol-3-phosphate acyltransferase (C16:1) (EC 2.3.1.15), encoded by plsX [WP_021741236_1] or WP_024525222.1.
- Glycerol 3-phosphate + Octadecanoyl-ACP (n-C18:0ACP) → 1-octadecanoyl-sn-glycerol 3-phosphate + Acyl carrier protein in the cytosol. Glycerol-3-phosphate acyltransferase (C18:0) (EC 2.3.1.15), encoded by plsX [WP_021741236_1] or WP_024525222.1.
- Glycerol 3-phosphate + Cis-octadec-11-enoyl-[acyl-carrier protein] (n-C18:1) → 1-octadec-11-enoyl-sn-glycerol 3-phosphate + Acyl carrier protein in the cytosol. Glycerol-3-phosphate acyltransferase (C18:1) (EC 2.3.1.15), encoded by plsX [WP_021741236_1] or WP_024525222.1.
- Glycerol 3-phosphate + NAD+ ⇌ Dihydroxyacetone phosphate + H+ + NADH in the cytosol. Glycerol-3-phosphate dehydrogenase (NAD) (EC 1.1.1.94), encoded by DQN51_RS03405 [WP_011667420_1].
- 2-Acyl-sn-glycero-3-phosphoethanolamine (n-C16:0) + H2O → Sn-Glycero-3-phosphoethanolamine + H+ + Hexadecanoate (n-C16:0) in the cytosol. Lysophospholipase L2 (2-acylglycerophosphoethanolamine, n-C16:0) (EC 3.1.1.5), encoded by WP_065201141.1.
- 2-Acyl-sn-glycero-3-phosphoethanolamine (n-C18:0) + H2O → Sn-Glycero-3-phosphoethanolamine + H+ + Octadecanoate (n-C18:0) in the cytosol. Lysophospholipase L2 (2-acylglycerophosphoethanolamine, n-C18:0) (EC 3.1.1.5), encoded by WP_065201141.1.
- 2-Acyl-sn-glycero-3-phosphoethanolamine (n-C18:1) + H2O → Sn-Glycero-3-phosphoethanolamine + H+ + Octadecenoate (n-C18:1) in the cytosol. Lysophospholipase L2 (2-acylglycerophosphoethanolamine, n-C18:1), no gene assigned.
- 2-Acyl-sn-glycero-3-phosphoglycerol (n-C12:0) + H2O → Dodecanoate (n-C12:0) + Glycerophosphoglycerol + H+ in the cytosol. Lysophospholipase L2 (2-acylglycerophosphoglycerol, n-C12:0), no gene assigned.
- Glycerophosphoglycerol + H2O → Glycerol + Glycerol 3-phosphate + H+ in the cytosol. Glycerophosphodiester phosphodiesterase (Glycerophosphoglycerol) (EC 3.1.4.46), encoded by DQN51_RS05045 [WP_024525349_1] or WP_065201076.1.
- 2-Acyl-sn-glycero-3-phosphoglycerol (n-C14:0) + H2O → Glycerophosphoglycerol + H+ + Tetradecanoate (n-C14:0) in the cytosol. Lysophospholipase L2 (2-acylglycerophosphoglycerol, n-C14:0), no gene assigned.
- 2-Acyl-sn-glycero-3-phosphoglycerol (n-C16:1) + H2O → Glycerophosphoglycerol + H+ + Hexadecenoate (n-C16:1) in the cytosol. Lysophospholipase L2 (2-acylglycerophosphoglycerol, n-C16:1), no gene assigned.
- 2-Acyl-sn-glycero-3-phosphoglycerol (n-C18:0) + H2O → Glycerophosphoglycerol + H+ + Octadecanoate (n-C18:0) in the cytosol. Lysophospholipase L2 (2-acylglycerophosphoglycerol, n-C18:0), no gene assigned.
- 2-Acyl-sn-glycero-3-phosphoglycerol (n-C18:1) + H2O → Glycerophosphoglycerol + H+ + Octadecenoate (n-C18:1) in the cytosol. Lysophospholipase L2 (2-acylglycerophosphoglycerol, n-C18:1), no gene assigned.
- H2O + 1,2-didodecanoyl-sn-glycerol 3-phosphate → 1,2-Diacyl-sn-glycerol (didodecanoyl, n-C12:0) + Phosphate in the periplasm. Phosphatidate phosphatase (periplasmic, n-C12:0), no gene assigned.
- H2O + 1,2-ditetradecanoyl-sn-glycerol 3-phosphate → 1,2-Diacyl-sn-glycerol (ditetradecanoyl, n-C14:0) + Phosphate in the periplasm. Phosphatidate phosphatase (periplasmic, n-C14:0), no gene assigned.
- H2O + 1,2-dihexadec-9-enoyl-sn-glycerol 3-phosphate → 1,2-Diacyl-sn-glycerol (dihexadec-9-enoyl, n-C16:1) + Phosphate in the periplasm. Phosphatidate phosphatase (periplasmic, n-C16:1), no gene assigned.
- H2O + 1,2-dioctadec-11-enoyl-sn-glycerol 3-phosphate → 1,2-Diacyl-sn-glycerol (dioctadec-11-enoyl, n-C18:1) + Phosphate in the periplasm. Phosphatidate phosphatase (periplasmic, n-C18:1), no gene assigned.
- H2O + Phosphatidylglycerophosphate (didodecanoyl, n-C12:0) → Phosphatidylglycerol (didodecanoyl, n-C12:0) + Phosphate in the periplasm. Phosphatidylglycerol phosphate phosphatase (periplasm, n-C14:0) (EC 3.1.3.27), no gene assigned.
- H2O + Phosphatidylglycerol (didodecanoyl, n-C12:0) → 2-Acyl-sn-glycero-3-phosphoglycerol (n-C12:0) + Dodecanoate (n-C12:0) + H+ in the periplasm. Phospholipase A1 (phosphatidylglycerol, n-C12:0) (periplasm), no gene assigned.
- H2O + Phosphatidylglycerophosphate (ditetradecanoyl, n-C14:0) → Phosphatidylglycerol (ditetradecanoyl, n-C14:0) + Phosphate in the periplasm. Phosphatidylglycerol phosphate phosphatase (periplasm, n-C14:0), no gene assigned.
- H2O + Phosphatidylglycerol (ditetradecanoyl, n-C14:0) → 2-Acyl-sn-glycero-3-phosphoglycerol (n-C14:0) + H+ + Tetradecanoate (n-C14:0) in the periplasm. Phospholipase A1 (phosphatidylglycerol, n-C14:0) (periplasm), no gene assigned.
- H2O + Phosphatidylglycerophosphate (dihexadec-9-enoyl, n-C16:1) → Phosphatidylglycerol (dihexadec-9-enoyl, n-C16:1) + Phosphate in the periplasm. Phosphatidylglycerol phosphate phosphatase (periplasm, n-C16:1) (EC 3.1.3.27), no gene assigned.
- H2O + Phosphatidylglycerol (dihexadec-9-enoyl, n-C16:1) → 2-Acyl-sn-glycero-3-phosphoglycerol (n-C16:1) + H+ + Hexadecenoate (n-C16:1) in the periplasm. Phospholipase A1 (phosphatidylglycerol, n-C16:1) (periplasm), no gene assigned.
- H2O + Phosphatidylglycerophosphate (dioctadecanoyl, n-C18:0) → Phosphatidylglycerol (dioctadecanoyl, n-C18:0) + Phosphate in the periplasm. Phosphatidylglycerol phosphate phosphatase (periplasm, n-C18:0) (EC 3.1.3.27), no gene assigned.
- H2O + Phosphatidylglycerol (dioctadecanoyl, n-C18:0) → 2-Acyl-sn-glycero-3-phosphoglycerol (n-C18:0) + H+ + Octadecanoate (n-C18:0) in the periplasm. Phospholipase A1 (phosphatidylglycerol, n-C18:0) (periplasm), no gene assigned.
- H2O + Phosphatidylglycerophosphate (dioctadec-11-enoyl, n-C18:1) → Phosphatidylglycerol (dioctadec-11-enoyl, n-C18:1) + Phosphate in the periplasm. Phosphatidylglycerol phosphate phosphatase (periplasm, n-C18:1) (EC 3.1.3.27), no gene assigned.
- H2O + Phosphatidylglycerol (dioctadec-11-enoyl, n-C18:1) → 2-Acyl-sn-glycero-3-phosphoglycerol (n-C18:1) + H+ + Octadecenoate (n-C18:1) in the periplasm. Phospholipase A1 (phosphatidylglycerol, n-C18:1) (periplasm), no gene assigned.
- H2O + Phosphatidylethanolamine (didodecanoyl, n-C12:0) → 2-Acyl-sn-glycero-3-phosphoethanolamine (n-C12:0) + Dodecanoate (n-C12:0) + H+ in the periplasm. Phospholipase A1 (phosphatidylethanolamine, n-C12:0) (periplasm), no gene assigned.
- H2O + Phosphatidylethanolamine (ditetradecanoyl, n-C14:0) → 2-Acyl-sn-glycero-3-phosphoethanolamine (n-C14:0) + H+ + Tetradecanoate (n-C14:0) in the periplasm. Phospholipase A1 (phosphatidylethanolamine, n-C14:0) (periplasm), no gene assigned.
- H2O + Phosphatidylethanolamine (dihexadecanoyl, n-C16:0) → 2-Acyl-sn-glycero-3-phosphoethanolamine (n-C16:0) + H+ + Hexadecanoate (n-C16:0) in the periplasm. Phospholipase A1 (phosphatidylethanolamine, n-C16:0) (periplasm) (EC 3.1.1.32), no gene assigned.
- H2O + Phosphatidylethanolamine (dioctadecanoyl, n-C18:0) → 2-Acyl-sn-glycero-3-phosphoethanolamine (n-C18:0) + H+ + Octadecanoate (n-C18:0) in the periplasm. Phospholipase A1 (phosphatidylethanolamine, n-C18:0) (periplasm) (EC 3.1.1.32), no gene assigned.
- H2O + Phosphatidylethanolamine (dioctadec-11-enoyl, n-C18:1) → 2-Acyl-sn-glycero-3-phosphoethanolamine (n-C18:1) + H+ + Octadecenoate (n-C18:1) in the periplasm. Phospholipase A1 (phosphatidylethanolamine, n-C18:1) (periplasm), no gene assigned.
- H2O + 1,2-dihexadecanoyl-sn-glycerol 3-phosphate → 1-hexadecanoyl-sn-glycerol 3-phosphate + H+ + Hexadecanoate (n-C16:0) in the periplasm. Phospholipase A2 (phosphatidate, n-C16:0) (periplasm) (EC 3.1.1.4), no gene assigned.
- 1-hexadecanoyl-sn-glycerol 3-phosphate + H2O → Glycerol 3-phosphate + H+ + Hexadecanoate (n-C16:0) in the periplasm. Lysophospholipase L1 (2-acylglycerophosphotidate, n-C16:0) (periplasm) (EC 3.1.1.5), no gene assigned.